A KEGG organism pathway
Organism: Methanosarcina siciliae T4/M (Prokaryotes > Archaea > Methanobacteriota > Methanosarcina)
The steps and any description are KEGG's general ones. This genome's genes are matched to them by orthology.

Reactions
L-Tyrosine <=> 3-(4-Hydroxyphenyl)pyruvate. L-Tyrosine + 2-Oxoglutarate <=> 3-(4-Hydroxyphenyl)pyruvate + L-Glutamate (R00734, EC 2.6.1.1, 2.6.1.9). Catalysed by aspartate aminotransferase: MSSIT_1679, MSSIT_1807; histidinol-phosphate aminotransferase: MSSIT_0087.
L-Tyrosine => Tyramine. L-Tyrosine <=> Tyramine + CO2 (R00736, EC 4.1.1.25). Catalysed by tyrosine decarboxylase / aspartate 1-decarboxylase: MSSIT_3970.
Succinate semialdehyde => Succinate. Succinate semialdehyde + NAD+ + H2O <=> Succinate + NADH + H+ (R00713, EC 1.2.1.16). Catalysed by succinate-semialdehyde dehydrogenase / glutarate-semialdehyde dehydrogenase: MSSIT_2715.
Succinate semialdehyde => Succinate. Succinate semialdehyde + NADP+ + H2O <=> Succinate + NADPH + H+ (R00714, EC 1.2.1.16, 1.2.1.79). Catalysed by succinate-semialdehyde dehydrogenase / glutarate-semialdehyde dehydrogenase: MSSIT_2715.

Name of this pathway: Tyrosine metabolism - Methanosarcina siciliae T4/M
KEGG pathway msw00350
Class: Metabolism > Amino acid metabolism
